One subsystem of AGORA 1.03 Lactobacillus ruminis ATCC 25644, a genome-scale metabolic model of Lactobacillus ruminis ATCC 25644: 15 reactions and 17 genes.

1. N-acetylornithine carbamoyltransferase
   N(2)-acetyl-L-ornithine + Carbamoyl phosphate → N-Acetyl-L-citrulline + phosphate  (cytosol)
   Genes: 525362.3.peg.247

2. acetylornithine transaminase, EC 2.6.1.11
   N(2)-acetyl-L-ornithine + 2-Oxoglutarate ⇌ 2-acetamido-5-oxopentanoate + L-glutamate(1-)  (cytosol)
   Genes: 525362.3.peg.189 or 525362.3.peg.248

3. glutamate 5-kinase, EC 2.7.2.11
   ATP + L-glutamate(1-) → ADP + L-Glutamate 5-phosphate  (cytosol)
   Genes: 525362.3.peg.647

4. Glutamate-5-semialdehyde dehydrogenase, reversible
   L-Glutamate 5-phosphate + H+ + NADPH ⇌ L-Glutamate 5-semialdehyde + NADP+ + phosphate  (cytosol)
   Genes: 525362.3.peg.648

5. ornithine transacetylase, EC 2.3.1.35
   N(2)-acetyl-L-ornithine + L-glutamate(1-) ⇌ N-acetyl-L-glutamate(2-) + Ornithine  (cytosol)
   Genes: 525362.3.peg.142 or 525362.3.peg.250 or 525362.3.peg.297

6. acetylglutamate kinase, EC 2.7.2.8
   N-acetyl-L-glutamate(2-) + ATP → N-acetyl-L-gamma-glutamyl phosphate(3-) + ADP  (cytosol)
   Genes: 525362.3.peg.249

7. amidase, EC 3.5.1.4
   4-Guanidinobutanamide + H2O → 4-Guanidinobutanoate + Ammonium  (cytosol)
   Genes: 525362.3.peg.162

8. amidase, EC 3.5.1.11, 3.5.1.4
   H2O + 2-Phenylacetamide → Ammonium + phenylacetate  (cytosol)
   Genes: 525362.3.peg.162

9. amidase, EC 3.5.1.4
   Acetamide + H2O → acetate + Ammonium  (cytosol)
   Genes: 525362.3.peg.162

10. amidase, EC 3.5.1.4
   Acrylamide + H2O → acrylate + Ammonium  (cytosol)
   Genes: 525362.3.peg.162

11. Arginine deiminase
   L-argininium(1+) + H2O → L-citrulline + Ammonium  (cytosol)
   Genes: 525362.3.peg.196

12. L-Erythro-4-Hydroxyglutamate:2-Oxoglutarate Aminotransferase, EC 2.6.1.23
   2-Oxoglutarate + erythro-4-hydroxy-L-glutamate(1-) → 4-hydroxy-2-oxoglutarate(2-) + L-glutamate(1-)  (cytosol)
   Genes: 525362.3.peg.211 or 525362.3.peg.887 or 525362.3.peg.928 or 525362.3.peg.954

13. methylthioadenosine nucleosidase, EC 3.2.2.16, 3.2.2.9
   5-Methylthioadenosine + H2O → 5-Methylthio-D-ribose + Adenine  (cytosol)
   Genes: 525362.3.peg.1436

14. L-ProlineNADP+ 5-oxidoreductase
   NADP+ + L-proline ⇌ 1-Pyrroline-5-carboxylate + 2 H+ + NADPH  (cytosol)
   Genes: 525362.3.peg.2023

15. L-ProlineNAD+ 5-Oxidoreductase, EC 1.5.1.2, 1.5.99.8
   NAD+ + L-proline → 1-Pyrroline-5-carboxylate + 2 H+ + NADH  (cytosol)
   Genes: 525362.3.peg.2023

Genes: 525362.3.peg.249, 525362.3.peg.247, 525362.3.peg.189, 525362.3.peg.248, 525362.3.peg.162, 525362.3.peg.196, 525362.3.peg.211, 525362.3.peg.887, 525362.3.peg.928, 525362.3.peg.954, 525362.3.peg.648, 525362.3.peg.647, 525362.3.peg.1436, 525362.3.peg.142, 525362.3.peg.250, 525362.3.peg.297, 525362.3.peg.2023

Subsystem: Arginine and proline metabolism